Lreu_draft_2 (Lactobacillus_reuteri_MM41A_GEM): Alternate Carbon Metabolism
Organism: Limosilactobacillus reuteri
58 reactions and 100 genes.
The model file names no subsystems; reactions are grouped by the subsystem or pathway that their identifiers have in BiGG, VMH, KEGG or MetaCyc, so a group may be only a fragment of its pathway.

1. Adenosine hydrolase (ADNUC), EC 3.2.2.1, 3.2.2.7, 3.2.2.8
   Adenosine + H2O → Adenine + D-Ribose  (cytosol)
   Genes: MBLCLPDI_01814 or lp_2825_missing or MBLCLPDI_00108

2. Ribokinase (RBK), EC 2.7.1.15
   ATP + D-Ribose → ADP + H+ + Alpha-D-Ribose 5-phosphate  (cytosol)
   Genes: (MBLCLPDI_00172 or MBLCLPDI_00445) or (lp_3660_missing or lp_0500_missing or MBLCLPDI_01422)

3. Phosphopentomutase (PPM), EC 5.4.2.-, 5.4.2.2, 5.4.2.7
   Alpha-D-Ribose 1-phosphate ⇌ Alpha-D-Ribose 5-phosphate  (cytosol)
   Genes: MBLCLPDI_00118 or MBLCLPDI_00196

4. Ribose 5-phosphate phosphatase (R5PP)
   H2O + Alpha-D-Ribose 5-phosphate → Phosphate + D-Ribose  (cytosol)
   Genes: b2293_missing or b2690_missing or MBLCLPDI_00595 or MBLCLPDI_00614 or MBLCLPDI_00241

5. Alcohol dehydrogenase (glycerol) (ALCD19), EC 1.1.1.21, 1.1.1.72
   D-Glyceraldehyde + H+ + NADH ⇌ Glycerol + NAD+  (cytosol)
   Genes: (((MBLCLPDI_01747) or (MBLCLPDI_01648 or MBLCLPDI_00350)) or (MBLCLPDI_00399 or MBLCLPDI_01747)) or (MBLCLPDI_01747 or lp_1665_missing)

6. Glycerol dehydrogenase (GLYCDx), EC 1.1.1.6
   Glycerol + NAD+ → Dihydroxyacetone + H+ + NADH  (cytosol)
   Genes: MBLCLPDI_02000

7. Dihydroxyacetone phosphotransferase (DHAPT), EC 2.7.1.121
   Dihydroxyacetone + Phosphoenolpyruvate → Dihydroxyacetone phosphate + Pyruvate  (cytosol)
   Genes: ((MBLCLPDI_01476 and LLMG_RS01350_missing and LLMG_RS01335_missing and LLMG_RS01355_missing and MBLCLPDI_00506) or (b2415_missing and b1198_missing and b1200_missing and MBLCLPDI_01475 and b1199_missing)) or (((lp_0166_missing and lp_0169_missing) and lp_0170_missing and MBLCLPDI_01476 and MBLCLPDI_00506) or ((lp_0168_missing and lp_0169_missing) and lp_0170_missing and MBLCLPDI_01476 and MBLCLPDI_00506))

8. Alkaline phosphatase (ALKP), EC 3.1.3.-, 3.1.3.1, 3.1.3.2
   Dihydroxyacetone phosphate + H2O → Dihydroxyacetone + Phosphate  (cytosol)
   Genes: (MBLCLPDI_01928) or (MBLCLPDI_01999)

9. Glycerol-3-phosphate dehydrogenase (NADP) (G3PD2), EC 1.1.1.94
   Glycerol 3-phosphate + NADP+ ⇌ Dihydroxyacetone phosphate + H+ + NADPH  (cytosol)
   Genes: MBLCLPDI_00402

10. Tagatose-bisphosphate aldolase (TGBPA), EC 4.1.2.40
   D-Tagatose 1,6-biphosphate ⇌ Dihydroxyacetone phosphate + Glyceraldehyde 3-phosphate  (cytosol)
   Genes: (b3132_missing and MBLCLPDI_00256) or (b2095_missing and b2096_missing)

11. Glycerol kinase (GLYK), EC 2.7.1.30
   ATP + Glycerol → ADP + Glycerol 3-phosphate + H+  (cytosol)
   Genes: (LLMG_RS05335_missing or MBLCLPDI_01192) or (lp_0834_missing or MBLCLPDI_01192)

12. Glycerol-3-phosphatase (G3PT), EC 3.1.3.21
   Glycerol 3-phosphate + H2O → Glycerol + Phosphate  (cytosol)
   Genes: MBLCLPDI_00595 or MBLCLPDI_00614

13. L-arabinose isomerase (ARAI), EC 5.3.1.4, 5.3.1.5
   L-Arabinose ⇌ L-Ribulose  (cytosol)
   Genes: MBLCLPDI_00532

14. L-ribulokinase (L-ribulose) (RBK_L1), EC 2.7.1.16
   ATP + L-Ribulose → ADP + H+ + L-Ribulose 5-phosphate  (cytosol)
   Genes: MBLCLPDI_00530

15. L-ribulose-phosphate 4-epimerase (RBP4E), EC 5.1.3.4
   L-Ribulose 5-phosphate ⇌ D-Xylulose 5-phosphate  (cytosol)
   Genes: b4198_missing or MBLCLPDI_00531 or b3583_missing

16. 6-phospho-beta-glucosidase (BGLA1)
   6-Phospho-beta-D-glucosyl-(1,4)-D-glucose + H2O → D-Glucose 6-phosphate + D-Glucose  (cytosol)
   Genes: MBLCLPDI_02076

17. Phosphoglucomutase (PGMT), EC 5.4.2.2, 5.4.2.5, 5.4.2.8
   D-Glucose 1-phosphate ⇌ D-Glucose 6-phosphate  (cytosol)
   Genes: ((MBLCLPDI_00450) or (b0688_missing or b2690_missing or MBLCLPDI_00060)) or (MBLCLPDI_00411)

18. D-glucose O-acetyltransferase (GLCATr), EC 2.3.1.79
   Acetyl-CoA + D-Glucose ⇌ 6-Acetyl-D-glucose + CoA  (cytosol)
   Genes: MBLCLPDI_00533

19. maltose phosphorylase (TREP)
   Phosphate + Trehalose ⇌ Beta D Glucose 1 phosphate + D-Glucose  (cytosol)
   Genes: MBLCLPDI_00059

20. Cytidine hydrolase (CYTDH), EC 3.2.2.3, 3.2.2.8
   Cytidine + H2O → Cytosine + D-Ribose  (cytosol)
   Genes: MBLCLPDI_00963 or b2162_missing or MBLCLPDI_00108

21. 2,5-diketo-D-gluconate reductase (DKGLCNR1)
   2,5-diketo-D-gluconate + H+ + NADPH → 2-Dehydro-L-gulonate + NADP+  (cytosol)
   Genes: (MBLCLPDI_02063 or b0207_missing) or (MBLCLPDI_02063 or MBLCLPDI_01942 or MBLCLPDI_00534 or MBLCLPDI_01029)

22. 2,5-diketo-D-gluconate reductase (NADH) (DKGLCNR2x)
   2,5-diketo-D-gluconate + H+ + NADH → 5-Dehydro-D-gluconate + NAD+  (cytosol)
   Genes: MBLCLPDI_02063 or MBLCLPDI_01942 or MBLCLPDI_00534 or MBLCLPDI_01029

23. 2,5-diketo-D-gluconate reductase (NADPH) (DKGLCNR2y), EC 1.1.1.-, 1.1.1.215
   2,5-diketo-D-gluconate + H+ + NADPH → 5-Dehydro-D-gluconate + NADP+  (cytosol)
   Genes: MBLCLPDI_02063 or MBLCLPDI_01942 or MBLCLPDI_00534 or MBLCLPDI_01029

24. Deoxyribokinase (DRBK), EC 2.7.1.15
   ATP + Deoxyribose → 2-Deoxy-D-ribose 5-phosphate + ADP + H+  (cytosol)
   Genes: (MBLCLPDI_00172 or MBLCLPDI_00445) or (lp_0500_missing or MBLCLPDI_01422 or lp_3660_missing)

25. Deoxyribose-phosphate aldolase (DRPA), EC 4.1.2.4
   2-Deoxy-D-ribose 5-phosphate → Acetaldehyde + Glyceraldehyde 3-phosphate  (cytosol)
   Genes: MBLCLPDI_00117

26. aldehyde dehydrogenase (acetaldehyde, NAD) (ALDD2x), EC 1.2.1.3, 1.2.1.5
   Acetaldehyde + H2O + NAD+ → Acetate + 2 H+ + NADH  (cytosol)
   Genes: MBLCLPDI_00350

27. Phosphopentomutase 2 (deoxyribose) (PPM2), EC 5.4.2.7
   2-Deoxy-D-ribose 1-phosphate ⇌ 2-Deoxy-D-ribose 5-phosphate  (cytosol)
   Genes: MBLCLPDI_00118 or MBLCLPDI_00196

28. Erythrose-4-phosphate phosphatase (E4PP)
   D-Erythrose 4-phosphate + H2O → D-erythrose + Phosphate  (cytosol)
   Genes: b3826_missing or b2293_missing or MBLCLPDI_00595 or b2690_missing or b1727_missing

29. D-fructose 1-phosphate phosphatase (F1PP)
   D-Fructose 1-phosphate + H2O → D-Fructose + Phosphate  (cytosol)
   Genes: MBLCLPDI_00595 or b2690_missing or b2293_missing or MBLCLPDI_00241

30. Hexokinase (D-fructose:ATP) (HEX7), EC 2.7.1.1, 2.7.1.4
   ATP + D-Fructose → ADP + D-Fructose 6-phosphate + H+  (cytosol)
   Genes: MBLCLPDI_00994

31. D-fructose 6-phosphate phosphatase (F6PP)
   D-Fructose 6-phosphate + H2O → D-Fructose + Phosphate  (cytosol)
   Genes: b2293_missing or MBLCLPDI_00241 or MBLCLPDI_00595 or b2690_missing or b3826_missing

32. mannitol-1-phosphate 5-dehydrogenase (M1PD), EC 1.1.1.17
   D-Mannitol 1-phosphate + NAD+ ⇌ D-Fructose 6-phosphate + H+ + NADH  (cytosol)
   Genes: MBLCLPDI_01965

33. Mannose-6-phosphate isomerase (MAN6PI), EC 5.3.1.8
   D-Mannose 6-phosphate ⇌ D-Fructose 6-phosphate  (cytosol)
   Genes: MBLCLPDI_01733

34. Glucosamine-6-phosphate deaminase (G6PDA), EC 3.5.99.6
   D-Glucosamine 6-phosphate + H2O → D-Fructose 6-phosphate + Ammonium  (cytosol)
   Genes: MBLCLPDI_01155

35. a-galactosidase (melibiose) (GALS3), EC 3.2.1.20, 3.2.1.22
   H2O + Melibiose → D-Galactose + D-Glucose  (cytosol)
   Genes: MBLCLPDI_00997

36. Galactokinase (GALKr), EC 2.7.1.6
   ATP + D-Galactose ⇌ ADP + Alpha-D-Galactose 1-phosphate + H+  (cytosol)
   Genes: MBLCLPDI_01933

37. Gamma-glutamyl-gamma-aminobutyric acid hydrolase (GGGABAH), EC 3.5.1.94
   Gamma-glutamyl-gamma aminobutyric acid + H2O → 4-Aminobutanoate + L-Glutamate  (cytosol)
   Genes: MBLCLPDI_00068

38. Gluconokinase (GNK), EC 2.7.1.12
   ATP + D Gluconate → 6-Phospho-D-gluconate + ADP + H+  (cytosol)
   Genes: MBLCLPDI_00882

39. B-galactosidase (LACZ), EC 3.2.1.108, 3.2.1.23
   H2O + Lactose → D-Galactose + D-Glucose  (cytosol)
   Genes: (MBLCLPDI_00315) or (MBLCLPDI_00316 or MBLCLPDI_01212)

40. Maltodextrin glucosidase (maltoheptaose) (MLTG5), EC 3.2.1.20
   H2O + Maltoheptaose → D-Glucose + Maltohexaose  (cytosol)
   Genes: MBLCLPDI_01769

41. Maltodextrin glucosidase (maltohexaose) (MLTG4), EC 3.2.1.20
   H2O + Maltohexaose → D-Glucose + Maltopentaose  (cytosol)
   Genes: MBLCLPDI_01769

42. Maltodextrin glucosidase (maltopentaose) (MLTG3), EC 3.2.1.20, 3.2.1.74
   H2O + Maltopentaose → D-Glucose + Maltotetraose  (cytosol)
   Genes: MBLCLPDI_01769

43. Maltodextrin glucosidase (maltotetraose) (MLTG2)
   H2O + Maltotetraose → D-Glucose + Maltotriose  (cytosol)
   Genes: MBLCLPDI_01769

44. Maltodextrin glucosidase (maltotriose) (MLTG1), EC 3.2.1.20
   H2O + Maltotriose → D-Glucose + Maltose  (cytosol)
   Genes: MBLCLPDI_01769

45. Maltose O-acetyltransferase (MALTATr), EC 2.3.1.79
   Acetyl-CoA + Maltose → Acetyl-maltose + CoA  (cytosol)
   Genes: ((MBLCLPDI_00461 or LLMG_RS08595_missing) or (MBLCLPDI_00533)) or (lp_2550_missing or lp_2878_missing or MBLCLPDI_00533)

46. phosphoglycolate phosphatase (PGLYCP), EC 3.1.3.18
   2-Phosphoglycolate + H2O → Glycolate + Phosphate  (cytosol)
   Genes: MBLCLPDI_01808

47. phosphomannomutase (PMANM), EC 5.4.2.8
   D-Mannose 1-phosphate ⇌ D-Mannose 6-phosphate  (cytosol)
   Genes: MBLCLPDI_00411

48. Mannose 6-phosphate phosphatase (MN6PP)
   H2O + D-Mannose 6-phosphate → D-Mannose + Phosphate  (cytosol)
   Genes: MBLCLPDI_00241 or MBLCLPDI_00595 or b1727_missing or b3826_missing

49. propanediol dehydratase (PPDD), EC 4.2.1.28
   (R)-Propane-1,2-diol → H2O + Propanal  (cytosol)
   Genes: MBLCLPDI_01901 and MBLCLPDI_01902 and MBLCLPDI_01903

50. Phosphate acetyltransferase (PTA2), EC 2.3.1.222, 2.3.1.8
   Phosphate + Propanoyl-CoA → CoA + Propanoyl phosphate  (cytosol)
   Genes: (MBLCLPDI_00439) or (MBLCLPDI_01896)

51. alpha-glucoside glucohydrolase (SUCR), EC 2.4.1.10, 2.4.1.4, 2.4.1.9
   H2O + Sucrose → D-Fructose + D-Glucose  (cytosol)
   Genes: MBLCLPDI_01142

52. Trehalose-6-phosphate hydrolase (TRE6PH), EC 3.2.1.122, 3.2.1.93
   H2O + Alpha,alpha'-Trehalose 6-phosphate → D-Glucose 6-phosphate + D-Glucose  (cytosol)
   Genes: MBLCLPDI_00088

53. UDPglucose 4-epimerase (UDPG4E), EC 5.1.3.2
   UDPglucose ⇌ UDPgalactose  (cytosol)
   Genes: MBLCLPDI_00368 or lp_1200_missing or lp_2105_missing or lp_3481_missing

54. Ureidoglycolate dehydrogenase (URDGLYCD), EC 1.1.1.154, 1.1.1.350
   NAD+ + (-)-Ureidoglycolate → H+ + NADH + Oxalureate  (cytosol)
   Genes: MBLCLPDI_00802

55. Uridine hydrolase (URIH), EC 3.2.2.3
   H2O + Uridine → D-Ribose + Uracil  (cytosol)
   Genes: MBLCLPDI_00963 or b2162_missing or MBLCLPDI_00108

56. Xylulokinase (XYLK), EC 2.7.1.17
   ATP + D-Xylulose → ADP + H+ + D-Xylulose 5-phosphate  (cytosol)
   Genes: (b0063_missing or MBLCLPDI_00882) or (MBLCLPDI_00465)

57. Formyl-CoA Transferase (FORCT), EC 2.8.3.16
   Formyl-CoA(4-) + Oxalate ⇌ Formate + Oxalyl-CoA  (cytosol)
   Genes: MBLCLPDI_00545

58. Oxalyl-CoA decarboxylase (OXCDC), EC 4.1.1.8
   H+ + Oxalyl-CoA → CO2 + Formyl-CoA(4-)  (cytosol)
   Genes: MBLCLPDI_00544

Genes: MBLCLPDI_01814, lp_2825_missing, MBLCLPDI_00108, MBLCLPDI_01747, MBLCLPDI_01648, MBLCLPDI_00350, MBLCLPDI_00399, lp_1665_missing, MBLCLPDI_01928, MBLCLPDI_01999, MBLCLPDI_00532, MBLCLPDI_02076, MBLCLPDI_00963, b2162_missing, MBLCLPDI_01476, LLMG_RS01350_missing, LLMG_RS01335_missing, LLMG_RS01355_missing, MBLCLPDI_00506, b2415_missing, b1198_missing, b1200_missing, MBLCLPDI_01475, b1199_missing, lp_0166_missing, lp_0169_missing, lp_0170_missing, lp_0168_missing, MBLCLPDI_02063, b0207_missing, MBLCLPDI_01942, MBLCLPDI_00534, MBLCLPDI_01029, MBLCLPDI_00172, MBLCLPDI_00445, lp_0500_missing, MBLCLPDI_01422, lp_3660_missing, MBLCLPDI_00117, b3826_missing, b2293_missing, MBLCLPDI_00595, b2690_missing, b1727_missing, MBLCLPDI_00241, MBLCLPDI_00545, MBLCLPDI_00402, MBLCLPDI_00614, MBLCLPDI_01155, MBLCLPDI_01933, MBLCLPDI_00997, MBLCLPDI_00068, MBLCLPDI_00533, MBLCLPDI_02000, LLMG_RS05335_missing, MBLCLPDI_01192, lp_0834_missing, MBLCLPDI_00882, MBLCLPDI_00994, MBLCLPDI_00315, MBLCLPDI_00316, MBLCLPDI_01212, MBLCLPDI_01965, MBLCLPDI_00461, LLMG_RS08595_missing, lp_2550_missing, lp_2878_missing, MBLCLPDI_01733, MBLCLPDI_01769, MBLCLPDI_00544, MBLCLPDI_01808, MBLCLPDI_00450, b0688_missing, MBLCLPDI_00060, MBLCLPDI_00411, MBLCLPDI_01901, MBLCLPDI_01902, MBLCLPDI_01903, MBLCLPDI_00118, MBLCLPDI_00196, MBLCLPDI_00439, MBLCLPDI_01896, MBLCLPDI_00530, b4198_missing, MBLCLPDI_00531, b3583_missing, MBLCLPDI_01142, b3132_missing, MBLCLPDI_00256, b2095_missing, b2096_missing, MBLCLPDI_00088, MBLCLPDI_00059, MBLCLPDI_00368, lp_1200_missing, lp_2105_missing, lp_3481_missing, MBLCLPDI_00802, b0063_missing, MBLCLPDI_00465